Model Exported from COBRA Toolbox (hongzhonglu/yeast_GEM_multi_omics_analysis): Methylglyoxal metabolism
Organism: Saccharomyces cerevisiae S288C
6 reactions and 6 genes.

1. Putative aryl-alcohol dehydrogenase AAD3 (EC 1.1.1.-) (r_4175)
   NAD + 3-chlorobenzyl alcohol <=> H+ + NADH + 3-chlorobenzaldehyde  (cytoplasm)
   Genes: AAD3 [YCR107W] or AAD4 [YDL243C] or AAD10 [YJR155W] or AAD14 [YNL331C] or AAD15 [YOL165C] or YPL088W
   Note: added after new annotation (PR #142)

2. Putative aryl-alcohol dehydrogenase AAD3 (EC 1.1.1.-) (r_4176)
   NAD + 3-hydroxybenzyl alcohol <=> H+ + NADH + 3-hydroxybenzaldehyde  (cytoplasm)
   Genes: AAD3 [YCR107W] or AAD4 [YDL243C] or AAD10 [YJR155W] or AAD14 [YNL331C] or AAD15 [YOL165C] or YPL088W
   Note: added after new annotation (PR #142)

3. Putative aryl-alcohol dehydrogenase AAD3 (EC 1.1.1.-) (r_4177)
   NAD + 3-methylbenzyl alcohol <=> H+ + NADH + 3-methylbenzaldehyde  (cytoplasm)
   Genes: AAD3 [YCR107W] or AAD4 [YDL243C] or AAD10 [YJR155W] or AAD14 [YNL331C] or AAD15 [YOL165C] or YPL088W
   Note: added after new annotation (PR #142)

4. Putative aryl-alcohol dehydrogenase AAD3 (EC 1.1.1.-) (r_4178)
   NAD + 4-isopropylbenzyl alcohol <=> H+ + NADH + p-cumic aldehyde  (cytoplasm)
   Genes: AAD3 [YCR107W] or AAD4 [YDL243C] or AAD10 [YJR155W] or AAD14 [YNL331C] or AAD15 [YOL165C] or YPL088W
   Note: added after new annotation (PR #142)

5. Putative aryl-alcohol dehydrogenase AAD3 (EC 1.1.1.-) (r_4179)
   NAD + 4-methylbenzyl alcohol <=> H+ + NADH + 4-methylbenzaldehyde  (cytoplasm)
   Genes: AAD3 [YCR107W] or AAD4 [YDL243C] or AAD10 [YJR155W] or AAD14 [YNL331C] or AAD15 [YOL165C] or YPL088W
   Note: added after new annotation (PR #142)

6. Benzyl alcohol:NAD+ oxidoreductase (r_4180)
   NAD + benzyl alcohol <=> H+ + NADH + benzaldehyde  (cytoplasm)
   Genes: AAD3 [YCR107W] or AAD4 [YDL243C] or AAD10 [YJR155W] or AAD14 [YNL331C] or AAD15 [YOL165C] or YPL088W
   Note: added after new annotation (PR #142)